Protein export - Acetobacter pasteurianus IFO 3283-22
KEGG pathway apq03060
Organism: Acetobacter pasteurianus IFO 3283-22 (Prokaryotes > Bacteria > Alphaproteobacteria > Acetobacter)
Projected from a reference pathway through KEGG orthologs, so not all of it need apply to this organism.
Class: Genetic Information Processing > Folding, sorting and degradation

[Genes]
* secY (APA22_09510): protein translocase subunit SecY [K03076]
* secE (APA22_01130): protein translocase subunit SecE [K03073]
* secG (APA22_12260): protein translocase subunit SecG [K03075]
* secF (APA22_10570): protein translocase membrane subunit SecF [K03074]
* secD (APA22_10580): protein translocase membrane subunit SecD [K12257]
* yajC (APA22_18340): protein translocase subunit YajC [K03210]
* yidC (APA22_06660): translocase inner membrane component YidC [K03217]
* secA (APA22_26290): protein translocase subunit SecA [K03070; EC 7.4.2.8]
* secB (APA22_07990): protein translocase subunit SecB [K03071]
* secB-2 (APA22_21760): protein translocase subunit SecB [K03071]
* ffh_srp54 (APA22_17180): signal recognition particle GTPase FFH/SRP54 [K03106; EC 3.6.5.4]
* ftsY (APA22_24640): cell division protein FtsY [K03110]
* tatAE (APA22_07330): protein translocase TatA/E [K03116]
* tatB (APA22_21140): Sec-independent protein translocase TatB [K03117]
* tatC (APA22_21130): Sec-independent protein translocase TatC [K03118]
* APA22_06470: signal peptidase I [K03100; EC 3.4.21.89]
* APA22_07390: lipoprotein signal peptidase [K03101; EC 3.4.23.36]
